Sulfur metabolism in Bacillus pumilus ATCC 7061
Subsystem of AGORA 1.03 Bacillus pumilus ATCC 7061, a genome-scale metabolic model of Bacillus pumilus ATCC 7061. It holds 5 reactions and 13 genes.

1. Adenosine phosphosulfate reductase (Menaquinol)
   Menaquinol 8 + Phosphoadenosine phosphosulfate → 2 H+ + Menaquinone 8 + adenosine 3,5-bismonophosphate(4-) + Sulfite  (cytosol)
   Genes: 536229.4.peg.361

2. Thiosulfate thiol sulfurtransferase
   2 Reduced glutathione + thiosulfate(2-) ⇌ Oxidized glutathione + Hydrogen sulfide + Sulfite  (cytosol)
   Genes: g.2139.peg.2440 or g.2139.peg.2471 or g.2139.peg.2789 or g.2139.peg.3339

3. Sulfate adenyltransferase, EC 2.7.7.4
   ATP + GTP + H2O + sulfate → 5-adenylyl sulfate(2-) + GDP + phosphate + Diphosphate  (cytosol)
   Genes: 536229.4.peg.359

4. AMP,sulfite:thioredoxin-disulfide oxidoreductase(adenosine-5-phosphosulfate-forming)
   H2O + Phosphoadenosine phosphosulfate + Reduced thioredoxin → AMP + 2 H+ + phosphate + Sulfite + Oxidized thioredoxin  (cytosol)
   Genes: g.2139.peg.2125 and g.2139.peg.2125

5. Thioredoxin reductase (EC 1.8.1.9)
   H+ + NADPH + Oxidized thioredoxin ⇌ NADP+ + Reduced thioredoxin  (cytosol)
   Genes: g.2139.peg.3610 or g.2139.peg.485 or g.2139.peg.1233 or g.2139.peg.39 or g.2139.peg.617 or g.2139.peg.339

Genes: 536229.4.peg.361, g.2139.peg.2125, 536229.4.peg.359, g.2139.peg.3610, g.2139.peg.485, g.2139.peg.1233, g.2139.peg.39, g.2139.peg.617, g.2139.peg.339, g.2139.peg.2440, g.2139.peg.2471, g.2139.peg.2789, g.2139.peg.3339